One subsystem of Fischerella-sp-NIES-3754 (paromita98/RECONSTRUCTION-OF-GENOME-SCALE-METABOLIC-MODEL), a genome-scale metabolic model of an organism or community that the file does not name: 3 reactions.

1. 2-dehydro-3-deoxy-D-galactonate-6-phosphate D-glyceraldehyde-3-phosphate-lyase (pyruvate-forming), EC 4.1.2.55, 4.1.2.14
   2-Dehydro-3-deoxy-D-galactonate 6-phosphate ⇌ Pyruvate + Glyceraldehyde3-phosphate  (cytosol)

2. 2-dehydro-3-deoxy-D-gluconate-6-phosphate D-glyceraldehyde-3-phosphate-lyase, EC 4.1.2.55, 4.1.2.14
   2-Keto-3-deoxy-6-phosphogluconate ⇌ Pyruvate + Glyceraldehyde3-phosphate  (cytosol)

3. D-4-Hydroxy-2-oxoglutarate glyoxylate-lyase, EC 4.1.2.55, 4.1.2.14
   (2R)-2-hydroxy-4-oxopentanedioate ⇌ Pyruvate + Glyoxalate  (cytosol)

Subsystem: D-glucosaminate degradation